A KEGG organism pathway
Organism: Prochlorococcus marinus NATL2A (Prokaryotes > Bacteria > Cyanobacteriota > Prochlorococcus)
Genes are placed on KEGG's reference pathway by orthology. The organism may not use every step.

Interactions and regulation (reference wiring, genes placed by orthology):
  Key: -> activation, -| inhibition, => induced expression, =| repressed expression, --- binding, -+- dissociation, ..> indirect effect, -/- lost interaction, ... state change.
  PMN2A_0697 [penP] -| beta-Lactam antibiotics
  beta-Lactam antibiotics -| PMN2A_1373 [mrdA]; PMN2A_1850 [ftsI]

Genes:
  PMN2A_0697: putative beta-lactamase [K17836; EC 3.5.2.6]
  PMN2A_1373: peptidoglycan glycosyltransferase [K05515; EC 3.4.16.4]
  PMN2A_1850: peptidoglycan glycosyltransferase [K03587; EC 3.4.16.4]

Name of this pathway: beta-Lactam resistance - Prochlorococcus marinus NATL2A
KEGG pathway pmn01501
Class: Human Diseases > Drug resistance: antimicrobial
